Pathway: Biosynthesis of cofactors - Corynebacterium atypicum
KEGG pathway cax01240
Organism: Corynebacterium atypicum (Prokaryotes > Bacteria > Actinomycetota > Corynebacterium)
Projected from a reference pathway through KEGG orthologs, so not all of it need apply to this organism.
Class: Pathway map

[Adenine ribonucleotide biosynthesis, IMP => ADP,ATP (module M00049, complete in this genome)]
(1) IMP => N6-(1,2-Dicarboxyethyl)-AMP. GTP + IMP + L-Aspartate <=> GDP + Orthophosphate + N6-(1,2-Dicarboxyethyl)-AMP (R01135, EC 6.3.4.4). Catalysed by adenylosuccinate synthase: CATYP_09315.
(2) N6-(1,2-Dicarboxyethyl)-AMP => AMP. N6-(1,2-Dicarboxyethyl)-AMP <=> Fumarate + AMP (R01083, EC 4.3.2.2). Catalysed by adenylosuccinate lyase: CATYP_08865.
(3) AMP => ADP. ATP + AMP <=> 2 ADP (R00127, EC 2.7.4.3). Catalysed by adenylate kinase: CATYP_02170.
(4) ADP => ATP. ATP + NDP <=> ADP + Nucleoside triphosphate (R00331, EC 2.7.4.6). Catalysed by nucleoside-diphosphate kinase: CATYP_08110.

[C1-unit interconversion, prokaryotes (module M00140, complete in this genome)]
(1) Tetrahydrofolate => 5,10-Methylenetetrahydrofolate. 5,10-Methylenetetrahydrofolate + Glycine + H2O <=> Tetrahydrofolate + L-Serine (R00945, EC 2.1.2.1). Catalysed by glycine hydroxymethyltransferase: CATYP_03675.
(2) 5,10-Methylenetetrahydrofolate <=> 5,10-Methenyltetrahydrofolate. 5,10-Methylenetetrahydrofolate + NADP+ <=> 5,10-Methenyltetrahydrofolate + NADPH (R01220, EC 1.5.1.5). Catalysed by methylenetetrahydrofolate dehydrogenase (NADP+) / methenyltetrahydrofolate cyclohydrolase: CATYP_02475.
(3) 5,10-Methenyltetrahydrofolate <=> 10-Formyltetrahydrofolate. 5,10-Methenyltetrahydrofolate + H2O <=> 10-Formyltetrahydrofolate + H+ (R01655, EC 3.5.4.9). Catalysed by methylenetetrahydrofolate dehydrogenase (NADP+) / methenyltetrahydrofolate cyclohydrolase: CATYP_02475.
(4) 10-Formyltetrahydrofolate => Tetrahydrofolate. Tetrahydrofolate + Formate + ATP <=> ADP + Orthophosphate + 10-Formyltetrahydrofolate (R00943, EC 6.3.4.3). Catalysed by formate--tetrahydrofolate ligase: CATYP_05245.

[Lipoic acid biosynthesis, plants and bacteria, octanoyl-ACP => dihydrolipoyl-E2/H (module M00881, complete in this genome)]
(1) Octanoyl-[acp] => [Lipoyl-carrier protein E2]-N6-octanoyl-L-lysine. Octanoyl-[acp] + Lipoyl-carrier protein E2 <=> [Lipoyl-carrier protein E2]-N6-octanoyl-L-lysine + Acyl-carrier protein (R12427, EC 2.3.1.181). Catalysed by lipoyl(octanoyl) transferase: CATYP_07540.
(2) [Lipoyl-carrier protein E2]-N6-octanoyl-L-lysine => Enzyme N6-(dihydrolipoyl)lysine. [Lipoyl-carrier protein E2]-N6-octanoyl-L-lysine + [Fe-S] cluster scaffold protein carrying a [4Fe-4S]2+ cluster + 2 S-Adenosyl-L-methionine + 2 Reduced [2Fe-2S] ferredoxin + 8 H+ <=> Enzyme N6-(dihydrolipoyl)lysine + [Fe-S] cluster scaffold protein + 2 Hydrogen sulfide + 4 Fe2+ + 2 L-Methionine + 2 5'-Deoxyadenosine + 2 Oxidized [2Fe-2S] ferredoxin (R12423, EC 2.8.1.8). Catalysed by lipoyl synthase: CATYP_07545.
(3) From the substrate of step 1: Octanoyl-[acp] => [Glycine cleavage system H]-N6-octanoyl-L-lysine. Octanoyl-[acp] + Glycine cleavage system H <=> [Glycine cleavage system H]-N6-octanoyl-L-lysine + Acyl-carrier protein (R12428, EC 2.3.1.181). Catalysed by lipoyl(octanoyl) transferase: CATYP_07540.
(4) [Glycine cleavage system H]-N6-octanoyl-L-lysine => Dihydrolipoylprotein. [Glycine cleavage system H]-N6-octanoyl-L-lysine + [Fe-S] cluster scaffold protein carrying a [4Fe-4S]2+ cluster + 2 S-Adenosyl-L-methionine + 2 Reduced [2Fe-2S] ferredoxin + 8 H+ <=> Dihydrolipoylprotein + [Fe-S] cluster scaffold protein + 2 Hydrogen sulfide + 4 Fe2+ + 2 L-Methionine + 2 5'-Deoxyadenosine + 2 Oxidized [2Fe-2S] ferredoxin (R12424, EC 2.8.1.8). Catalysed by lipoyl synthase: CATYP_07545.

[Riboflavin biosynthesis, plants and bacteria, GTP => riboflavin/FMN/FAD (module M00125, partly present)]
(1) GTP => 2,5-Diamino-6-(5-phospho-D-ribosylamino)pyrimidin-4(3H)-one. GTP + 4 H2O <=> Formate + 2,5-Diamino-6-(5-phospho-D-ribosylamino)pyrimidin-4(3H)-one + 2 Orthophosphate (R00425, EC 3.5.4.25). Catalysed by 3,4-dihydroxy 2-butanone 4-phosphate synthase / GTP cyclohydrolase II: CATYP_04935.
(2) 2,5-Diamino-6-(5-phospho-D-ribosylamino)pyrimidin-4(3H)-one => 5-Amino-6-(5'-phosphoribosylamino)uracil. Reaction R03459. No gene is listed for this step.
(3) 5-Amino-6-(5'-phosphoribosylamino)uracil => 5-Amino-6-(5'-phospho-D-ribitylamino)uracil. Reaction R03458. No gene is listed for this step.
(4) 5-Amino-6-(5'-phospho-D-ribitylamino)uracil => 5-Amino-6-(1-D-ribitylamino)uracil. Reaction R07280. No gene is listed for this step.
(5) New starting compound: D-Ribulose 5-phosphate => L-3,4-Dihydroxybutan-2-one 4-phosphate. D-Ribulose 5-phosphate <=> L-3,4-Dihydroxybutan-2-one 4-phosphate + Formate (R07281, EC 4.1.99.12). Catalysed by 3,4-dihydroxy 2-butanone 4-phosphate synthase / GTP cyclohydrolase II: CATYP_04935.
(6) 5-Amino-6-(1-D-ribitylamino)uracil + L-3,4-Dihydroxybutan-2-one 4-phosphate => 6,7-Dimethyl-8-(D-ribityl)lumazine. 5-Amino-6-(1-D-ribitylamino)uracil + L-3,4-Dihydroxybutan-2-one 4-phosphate <=> 6,7-Dimethyl-8-(D-ribityl)lumazine + 2 H2O + Orthophosphate (R04457, EC 2.5.1.78). Catalysed by 6,7-dimethyl-8-ribityllumazine synthase: CATYP_04940.
(7) 6,7-Dimethyl-8-(D-ribityl)lumazine => Riboflavin. 2 6,7-Dimethyl-8-(D-ribityl)lumazine <=> Riboflavin + 5-Amino-6-(1-D-ribitylamino)uracil (R00066, EC 2.5.1.9). Catalysed by riboflavin synthase: CATYP_04930.
(8) Riboflavin => FMN. ATP + Riboflavin <=> ADP + FMN (R00549, EC 2.7.1.26). Catalysed by riboflavin kinase / FMN adenylyltransferase: CATYP_04205.
(9) FMN => FAD. ATP + FMN <=> Diphosphate + FAD (R00161, EC 2.7.7.2). Catalysed by riboflavin kinase / FMN adenylyltransferase: CATYP_04205.

[De novo pyrimidine biosynthesis, glutamine (+ PRPP) => UMP (module M00051, partly present)]
(1) L-Glutamine => Carbamoyl phosphate. 2 ATP + L-Glutamine + HCO3- + H2O <=> 2 ADP + Orthophosphate + L-Glutamate + Carbamoyl phosphate (R00575, EC 6.3.5.5). Catalysed by carbamoyl-phosphate synthase large subunit: carB (CATYP_04870); carbamoyl-phosphate synthase small subunit: CATYP_04865.
(2) Carbamoyl phosphate => N-Carbamoyl-L-aspartate. Carbamoyl phosphate + L-Aspartate <=> Orthophosphate + N-Carbamoyl-L-aspartate (R01397, EC 2.1.3.2). Catalysed by aspartate carbamoyltransferase catalytic subunit: CATYP_04855.
(3) N-Carbamoyl-L-aspartate => (S)-Dihydroorotate. (S)-Dihydroorotate + H2O <=> N-Carbamoyl-L-aspartate (R01993, EC 3.5.2.3). Catalysed by dihydroorotase: pyrC (CATYP_04860).
(4) (S)-Dihydroorotate => Orotate. (S)-Dihydroorotate + Quinone <=> Orotate + Hydroquinone (R01868, EC 1.3.5.2). Catalysed by dihydroorotate dehydrogenase: CATYP_05180.
(5) Orotate + 5-Phospho-alpha-D-ribose 1-diphosphate => Orotidine 5'-phosphate. Orotidine 5'-phosphate + Diphosphate <=> Orotate + 5-Phospho-alpha-D-ribose 1-diphosphate (R01870, EC 2.4.2.10). Catalysed by orotate phosphoribosyltransferase: CATYP_09365.
(6) Orotidine 5'-phosphate => UMP. Orotidine 5'-phosphate <=> UMP + CO2 (R00965, EC 4.1.1.23). Catalysed by orotidine-5'-phosphate decarboxylase: CATYP_04875.

[Heme biosynthesis, plants and bacteria, glutamate => heme (module M00121, partly present)]
(1) L-Glutamate => L-Glutamyl-tRNA(Glu). tRNA(Glu) + L-Glutamate + ATP <=> L-Glutamyl-tRNA(Glu) + Diphosphate + AMP (R05578, EC 6.1.1.17). Catalysed by glutamyl-tRNA synthetase: CATYP_06075.
(2) L-Glutamyl-tRNA(Glu) => (S)-4-Amino-5-oxopentanoate. Reaction R04109. No gene is listed for this step.
(3) (S)-4-Amino-5-oxopentanoate => 5-Aminolevulinate. 5-Aminolevulinate <=> (S)-4-Amino-5-oxopentanoate (R02272, EC 5.4.3.8). Catalysed by glutamate-1-semialdehyde 2,1-aminomutase: CATYP_01680.
(4) 5-Aminolevulinate => Porphobilinogen. 2 5-Aminolevulinate <=> Porphobilinogen + 2 H2O (R00036, EC 4.2.1.24). Catalysed by porphobilinogen synthase: CATYP_01650.
(5) Porphobilinogen => Hydroxymethylbilane. 4 Porphobilinogen + H2O <=> Hydroxymethylbilane + 4 Ammonia (R00084, EC 2.5.1.61). Catalysed by hydroxymethylbilane synthase: CATYP_01635.
(6) Hydroxymethylbilane => Uroporphyrinogen III. Reaction R03165. No gene is listed for this step.
(7) Uroporphyrinogen III => Coproporphyrinogen III. Uroporphyrinogen III <=> Coproporphyrinogen III + 4 CO2 (R03197, EC 4.1.1.37). Catalysed by uroporphyrinogen decarboxylase: CATYP_01670.
(8) Coproporphyrinogen III => Protoporphyrinogen IX. Reaction R03220 or R06895. No gene is listed for this step.
(9) Protoporphyrinogen IX => Protoporphyrin. Protoporphyrinogen IX + 3 Oxygen <=> Protoporphyrin + 3 Hydrogen peroxide (R03222, EC 1.3.3.4). Catalysed by protoporphyrinogen/coproporphyrinogen III oxidase: CATYP_01675.
(10) Protoporphyrin => Heme. Reaction R00310. No gene is listed for this step.

[Heme biosynthesis, bacteria, glutamyl-tRNA => coproporphyrin III => heme (module M00926, partly present)]
(1) L-Glutamyl-tRNA(Glu) => (S)-4-Amino-5-oxopentanoate. Reaction R04109. No gene is listed for this step.
(2) (S)-4-Amino-5-oxopentanoate => 5-Aminolevulinate. Reaction R02272 (CATYP_01680), as in step 3 of module M00121.
(3) 5-Aminolevulinate => Porphobilinogen. Reaction R00036 (CATYP_01650), as in step 4 of module M00121.
(4) Porphobilinogen => Hydroxymethylbilane. Reaction R00084 (CATYP_01635), as in step 5 of module M00121.
(5) Hydroxymethylbilane => Uroporphyrinogen III. Reaction R03165. No gene is listed for this step.
(6) Uroporphyrinogen III => Coproporphyrinogen III. Reaction R03197 (CATYP_01670), as in step 7 of module M00121.
(7) Coproporphyrinogen III => Coproporphyrin III. Coproporphyrinogen III + 3 Oxygen <=> Coproporphyrin III + 3 Hydrogen peroxide (R04178, EC 1.3.3.15). Catalysed by protoporphyrinogen/coproporphyrinogen III oxidase: CATYP_01675.
(8) Coproporphyrin III => Fe-coproporphyrin III. Reaction R11329. No gene is listed for this step.
(9) Fe-coproporphyrin III => Heme. Fe-coproporphyrin III + 2 Hydrogen peroxide <=> Heme + 2 CO2 + 4 H2O (R11522, EC 1.3.98.5). Catalysed by hydrogen peroxide-dependent heme synthase: CATYP_04545.

[Molybdenum cofactor biosynthesis, GTP => molybdenum cofactor (module M00880, partly present)]
(1) GTP => (8S)-3',8-Cyclo-7,8-dihydroguanosine 5'-triphosphate. GTP + S-Adenosyl-L-methionine + Reduced acceptor <=> (8S)-3',8-Cyclo-7,8-dihydroguanosine 5'-triphosphate + 5'-Deoxyadenosine + L-Methionine + Acceptor (R09394, EC 4.1.99.22). Catalysed by GTP 3',8-cyclase: CATYP_06510.
(2) (8S)-3',8-Cyclo-7,8-dihydroguanosine 5'-triphosphate => Precursor Z. (8S)-3',8-Cyclo-7,8-dihydroguanosine 5'-triphosphate + H2O <=> Precursor Z + Diphosphate (R11372, EC 4.6.1.17). Catalysed by cyclic pyranopterin monophosphate synthase: CATYP_06520.
(3) Precursor Z => Molybdopterin. Precursor Z + 2 Thiocarboxy-[sulfur-carrier protein] <=> Molybdopterin + 2 Sulfur-carrier protein (R09395, EC 2.8.1.12). Catalysed by molybdopterin synthase catalytic subunit: CATYP_06535.
(4) Molybdopterin => Adenylated molybdopterin. Reaction R09726. No gene is listed for this step.
(5) Adenylated molybdopterin => Molybdoenzyme molybdenum cofactor. Adenylated molybdopterin + Molybdate <=> Molybdoenzyme molybdenum cofactor + AMP + H2O (R09735, EC 2.10.1.1). Catalysed by molybdopterin molybdotransferase: CATYP_03350, CATYP_06545.

[Pyrimidine ribonucleotide biosynthesis, UMP => UDP/UTP,CDP/CTP (module M00052, partly present)]
(1) UMP <=> UDP. ATP + UMP <=> ADP + UDP (R00158, EC 2.7.4.22). Catalysed by uridylate kinase: pyrH (CATYP_04075).
(2) UDP <=> UTP. ATP + UDP <=> ADP + UTP (R00156, EC 2.7.4.6). Catalysed by nucleoside-diphosphate kinase: CATYP_08110.
(3) UTP => CTP. Reaction R00571 or R00573. No gene is listed for this step.
(4) CTP <=> CDP. ATP + CDP <=> ADP + CTP (R00570, EC 2.7.4.6). Catalysed by nucleoside-diphosphate kinase: CATYP_08110.

[Pantothenate biosynthesis, valine/L-aspartate => pantothenate (module M00119, partly present)]
(1) L-Valine <=> 3-Methyl-2-oxobutanoic acid. L-Valine + 2-Oxoglutarate <=> 3-Methyl-2-oxobutanoic acid + L-Glutamate (R01214, EC 2.6.1.42). Catalysed by branched-chain amino acid aminotransferase: CATYP_07505.
(2) 3-Methyl-2-oxobutanoic acid => 2-Dehydropantoate. Reaction R01226. No gene is listed for this step.
(3) 2-Dehydropantoate => (R)-Pantoate. Reaction R02472. No gene is listed for this step.
(4) New starting compound: L-Aspartate => beta-Alanine. L-Aspartate <=> beta-Alanine + CO2 (R00489, EC 4.1.1.11). Catalysed by aspartate 1-decarboxylase: CATYP_10250.
(5) (R)-Pantoate + beta-Alanine => Pantothenate. ATP + (R)-Pantoate + beta-Alanine <=> AMP + Diphosphate + Pantothenate (R02473, EC 6.3.2.1). Catalysed by pantoate--beta-alanine ligase: CATYP_07955, CATYP_09080.

[Coenzyme A biosynthesis, pantothenate => CoA (module M00120, partly present)]
(1) Pantothenate => D-4'-Phosphopantothenate. ATP + Pantothenate <=> ADP + D-4'-Phosphopantothenate (R03018, EC 2.7.1.33). Catalysed by type I pantothenate kinase: CATYP_03670.
(2) D-4'-Phosphopantothenate => (R)-4'-Phosphopantothenoyl-L-cysteine. Reaction R04230 or R04231. No gene is listed for this step.
(3) (R)-4'-Phosphopantothenoyl-L-cysteine => Pantetheine 4'-phosphate. Reaction R03269. No gene is listed for this step.
(4) Pantetheine 4'-phosphate => Dephospho-CoA. ATP + Pantetheine 4'-phosphate <=> Diphosphate + Dephospho-CoA (R03035, EC 2.7.7.3). Catalysed by pantetheine-phosphate adenylyltransferase: CATYP_05900.
(5) Dephospho-CoA => CoA. ATP + Dephospho-CoA <=> ADP + CoA (R00130, EC 2.7.1.24). Catalysed by dephospho-CoA kinase: CATYP_05850.

[Further reactions]
  Cobalt-precorrin 6 => Cobalt-dihydro-precorrin 6. Cobalt-precorrin 6 + NADH + H+ <=> Cobalt-dihydro-precorrin 6 + NAD+ (R05812, EC 1.3.1.106). Catalysed by precorrin-6A/cobalt-precorrin-6A reductase: CATYP_05315.
  Isochorismate => 2-Succinyl-5-enolpyruvyl-6-hydroxy-3-cyclohexene-1-carboxylate. Isochorismate + 2-Oxoglutarate <=> 2-Succinyl-5-enolpyruvyl-6-hydroxy-3-cyclohexene-1-carboxylate + CO2 (R08165, EC 2.2.1.9). Catalysed by 2-succinyl-5-enolpyruvyl-6-hydroxy-3-cyclohexene-1-carboxylate synthase: CATYP_01780.
  2-Succinylbenzoate => 2-Succinylbenzoyl-CoA. ATP + 2-Succinylbenzoate + CoA <=> AMP + Diphosphate + 2-Succinylbenzoyl-CoA (R04030, EC 6.2.1.26). Catalysed by o-succinylbenzoate---CoA ligase: CATYP_01750.
  Precorrin 6X => Precorrin 6Y. Precorrin 6Y + NADP+ <=> Precorrin 6X + NADPH + H+ (R05150, EC 1.3.1.54). Catalysed by precorrin-6A/cobalt-precorrin-6A reductase: CATYP_05315.
  Hydrogenobyrinate a,c diamide => Cob(II)yrinate a,c diamide. Hydrogenobyrinate a,c diamide + Cobalt ion + ATP + H2O <=> Cob(II)yrinate a,c diamide + Orthophosphate + ADP + H+ (R05227, EC 6.6.1.2). Catalysed by cobaltochelatase CobN: CATYP_00720.
  3-Ketoglutaryl-[acp] methyl ester => 3-Hydroxyglutaryl-[acp] methyl ester. 3-Ketoglutaryl-[acp] methyl ester + NADPH + H+ <=> 3-Hydroxyglutaryl-[acp] methyl ester + NADP+ (R10116, EC 1.1.1.100). Catalysed by 3-oxoacyl-[acyl-carrier protein] reductase: fabG (CATYP_00380).
  3-Ketopimeloyl-[acp] methyl ester => 3-Hydroxypimeloyl-[acp] methyl ester. 3-Ketopimeloyl-[acp] methyl ester + NADPH + H+ <=> 3-Hydroxypimeloyl-[acp] methyl ester + NADP+ (R10120, EC 1.1.1.100). Catalysed by 3-oxoacyl-[acyl-carrier protein] reductase: fabG.
  Thiamin monophosphate => Thiamin diphosphate. ATP + Thiamin monophosphate <=> ADP + Thiamin diphosphate (R00617, EC 2.7.4.16). Catalysed by thiamine-monophosphate kinase: CATYP_05930.
  1,4-Dihydroxy-2-naphthoate + all-trans-Polyprenyl diphosphate => Demethylmenaquinol. all-trans-Polyprenyl diphosphate + 1,4-Dihydroxy-2-naphthoate <=> Demethylmenaquinol + Diphosphate + CO2 (R10757, EC 2.5.1.74). Catalysed by 1,4-dihydroxy-2-naphthoate polyprenyltransferase: CATYP_01740.
  Demethylmenaquinol => Menaquinol. Demethylmenaquinol + S-Adenosyl-L-methionine <=> Menaquinol + S-Adenosyl-L-homocysteine (R09736, EC 2.1.1.163). Catalysed by demethylmenaquinone methyltransferase / 2-methoxy-6-polyprenyl-1,4-benzoquinol methylase: CATYP_01795.
  2-Methoxy-6-all-trans-polyprenyl-1,4-benzoquinol => 5-Methoxy-2-methyl-3-(all-trans-polyprenyl)benzene-1,4-diol. S-Adenosyl-L-methionine + 2-Methoxy-6-all-trans-polyprenyl-1,4-benzoquinol <=> S-Adenosyl-L-homocysteine + 5-Methoxy-2-methyl-3-(all-trans-polyprenyl)benzene-1,4-diol (R09737, EC 2.1.1.201). Catalysed by demethylmenaquinone methyltransferase / 2-methoxy-6-polyprenyl-1,4-benzoquinol methylase: CATYP_01795.
  N1-(5-Phospho-alpha-D-ribosyl)-5,6-dimethylbenzimidazole => alpha-Ribazole. N1-(5-Phospho-alpha-D-ribosyl)-5,6-dimethylbenzimidazole + H2O <=> alpha-Ribazole + Orthophosphate (R04594, EC 3.1.3.73). Catalysed by ribonuclease H / adenosylcobalamin/alpha-ribazole phosphatase: CATYP_07635.
  Deamino-NAD+ => NAD+. ATP + Deamino-NAD+ + Ammonia <=> AMP + Diphosphate + NAD+ (R00189, EC 6.3.1.5). Catalysed by NAD+ synthase: CATYP_08550.
  D-Fructose 6-phosphate => D-Mannose 6-phosphate. D-Mannose 6-phosphate <=> D-Fructose 6-phosphate (R00772, EC 5.3.1.8). Catalysed by mannose-6-phosphate isomerase: CATYP_02735.
  D-Mannose 1-phosphate => GDP-mannose. GTP + D-Mannose 1-phosphate <=> Diphosphate + GDP-mannose (R00885, EC 2.7.7.13). Catalysed by mannose-1-phosphate guanylyltransferase: CATYP_02710.
  7,8-Dihydroneopterin => 6-(Hydroxymethyl)-7,8-dihydropterin. 7,8-Dihydroneopterin <=> Glycolaldehyde + 6-(Hydroxymethyl)-7,8-dihydropterin (R03504, EC 4.1.2.25). Catalysed by 7,8-dihydroneopterin aldolase/epimerase/oxygenase: CATYP_09105.
  6-(Hydroxymethyl)-7,8-dihydropterin => Dihydropteroate. 6-(Hydroxymethyl)-7,8-dihydropterin + 4-Aminobenzoate <=> Dihydropteroate + H2O (R03066, EC 2.5.1.15). Catalysed by dihydropteroate synthase: CATYP_09110.
  6-Hydroxymethyl-7,8-dihydropterin diphosphate => Dihydropteroate. 6-Hydroxymethyl-7,8-dihydropterin diphosphate + 4-Aminobenzoate <=> Diphosphate + Dihydropteroate (R03067, EC 2.5.1.15). Catalysed by dihydropteroate synthase: CATYP_09110.
  Dihydropteroate => Dihydrofolate. ATP + Dihydropteroate + L-Glutamate <=> ADP + Orthophosphate + Dihydrofolate (R02237, EC 6.3.2.12, 6.3.2.17). Catalysed by dihydrofolate synthase / folylpolyglutamate synthase: CATYP_08125.
  D-Glucose 1-phosphate => UDP-glucose. UTP + D-Glucose 1-phosphate <=> Diphosphate + UDP-glucose (R00289, EC 2.7.7.9). Catalysed by UTP--glucose-1-phosphate uridylyltransferase: CATYP_03345.
  UDP-glucose => UDP-glucuronate. UDP-glucose + H2O + 2 NAD+ <=> UDP-glucuronate + 2 NADH + 2 H+ (R00286, EC 1.1.1.22). Catalysed by UDPglucose 6-dehydrogenase: CATYP_09330.
  2-Oxo-3-hydroxy-4-phosphobutanoate <=> O-Phospho-4-hydroxy-L-threonine. O-Phospho-4-hydroxy-L-threonine + 2-Oxoglutarate <=> 2-Oxo-3-hydroxy-4-phosphobutanoate + L-Glutamate (R05085, EC 2.6.1.52). Catalysed by phosphoserine aminotransferase: CATYP_03170.
  Fe-coproporphyrin III => Heme. Fe-coproporphyrin III + 2 S-Adenosyl-L-methionine <=> Heme + 2 CO2 + 2 5'-Deoxyadenosine + 2 L-Methionine (R12002, EC 1.3.98.6). Catalysed by AdoMet-dependent heme synthase: CATYP_03970.
  D-Ribose 5-phosphate + D-Glyceraldehyde 3-phosphate + L-Glutamine => Pyridoxal phosphate. D-Ribose 5-phosphate + D-Glyceraldehyde 3-phosphate + L-Glutamine <=> Pyridoxal phosphate + L-Glutamate + 3 H2O + Orthophosphate (R10089, EC 4.3.3.6). Catalysed by pyridoxal 5'-phosphate synthase pdxS subunit: CATYP_08175; pyridoxal 5'-phosphate synthase pdxT subunit: CATYP_08180.
  4-Amino-4-deoxychorismate => 4-Aminobenzoate. 4-Amino-4-deoxychorismate <=> 4-Aminobenzoate + Pyruvate (R05553, EC 4.1.3.38). Catalysed by 4-amino-4-deoxychorismate lyase: CATYP_08780.
  Heme => Heme O. Heme + H2O + trans,trans-Farnesyl diphosphate <=> Heme O + Diphosphate (R07411, EC 2.5.1.141). Catalysed by heme o synthase: CATYP_05020.
  GTP => 7,8-Dihydroneopterin 3'-triphosphate. GTP + H2O <=> 7,8-Dihydroneopterin 3'-triphosphate + Formate (R00424, EC 3.5.4.16). Catalysed by GTP cyclohydrolase IA: CATYP_09115.
  NAD+ => NADP+. ATP + NAD+ <=> ADP + NADP+ (R00104, EC 2.7.1.23). Catalysed by NAD+ kinase: CATYP_05640.
  Tetrahydrofolate <=> THF-L-glutamate. ATP + Tetrahydrofolate + L-Glutamate <=> ADP + Orthophosphate + THF-L-glutamate (R00942, EC 6.3.2.17). Catalysed by dihydrofolate synthase / folylpolyglutamate synthase: CATYP_08125.
  Enzyme N6-(dihydrolipoyl)lysine <=> Enzyme N6-(lipoyl)lysine. Enzyme N6-(dihydrolipoyl)lysine + NAD+ <=> Enzyme N6-(lipoyl)lysine + NADH + H+ (R07618, EC 1.8.1.4). Catalysed by dihydrolipoyl dehydrogenase: CATYP_01495.
  Pyridoxal <=> Pyridoxal phosphate. ATP + Pyridoxal <=> ADP + Pyridoxal phosphate (R00174, EC 2.7.1.35). Catalysed by pyridoxine kinase: CATYP_07820.
  L-Methionine => S-Adenosyl-L-methionine. Orthophosphate + Diphosphate + S-Adenosyl-L-methionine <=> ATP + L-Methionine + H2O (R00177, EC 2.5.1.6). Catalysed by S-adenosylmethionine synthetase: CATYP_01150, CATYP_04900, CATYP_09685, CATYP_10615.
  Nicotinamide => Nicotinate. Nicotinamide + H2O <=> Nicotinate + Ammonia (R01268, EC 3.5.1.19). Catalysed by nicotinamidase/pyrazinamidase: CATYP_08415.
  Nicotinate => Nicotinate D-ribonucleotide. Nicotinate D-ribonucleotide + Diphosphate + ADP + Orthophosphate <=> Nicotinate + 5-Phospho-alpha-D-ribose 1-diphosphate + ATP + H2O + H+ (R01724, EC 6.3.4.21). Catalysed by nicotinate phosphoribosyltransferase: CATYP_08495.
  Pyridoxine <=> Pyridoxine phosphate. ATP + Pyridoxine <=> ADP + Pyridoxine phosphate (R01909, EC 2.7.1.35). Catalysed by pyridoxine kinase: CATYP_07820.
  L-Cysteine => [Enzyme]-S-sulfanylcysteine. [Enzyme]-cysteine + L-Cysteine <=> [Enzyme]-S-sulfanylcysteine + L-Alanine (R07460, EC 2.8.1.7). Catalysed by cysteine desulfurase: CATYP_06290.
  Octanoic acid => [Lipoyl-carrier protein E2]-N6-octanoyl-L-lysine. ATP + Octanoic acid + Lipoyl-carrier protein E2 <=> [Lipoyl-carrier protein E2]-N6-octanoyl-L-lysine + AMP + Diphosphate (R12429, EC 6.3.1.20). Catalysed by lipoate---protein ligase: CATYP_06955.
  THF-polyglutamate <=> THF-polyglutamate. ATP + THF-polyglutamate(n) + L-Glutamate <=> ADP + Orthophosphate + THF-polyglutamate(n+1) (R04241, EC 6.3.2.17). Catalysed by dihydrofolate synthase / folylpolyglutamate synthase: CATYP_08125.

[Modules complete in this genome]
  Adenine ribonucleotide biosynthesis, IMP => ADP,ATP (M00049)
  C1-unit interconversion, prokaryotes (M00140)
  Lipoic acid biosynthesis, plants and bacteria, octanoyl-ACP => dihydrolipoyl-E2/H (M00881)
  Pyridoxal phosphate biosynthesis, R5P + glyceraldehyde-3P + glutamine => pyridoxal-P (M00916)
